One subsystem of KBase model GCF_001787335.1, a genome-scale metabolic model of Kozakia baliensis: 38 reactions and 31 genes.
The model file names no subsystems; reactions are grouped by the subsystem or pathway that their identifiers have in BiGG, VMH, KEGG or MetaCyc, so a group may be only a fragment of its pathway.

reaction | equation | compartment | EC | gene rule | PMID
ATP:CMP phosphotransferase | ATP + CMP + H+ ⇌ ADP + CDP | cytosol | 2.7.4.14, 2.7.4.25 | A0U89_RS02705 | -
2'-Deoxycytidine diphosphate:oxidized-thioredoxin 2'-oxidoreductase | CDP + trdrd → H2O + dCDP + trdox | cytosol | 1.17.4.1 | A0U89_RS04425 or A0U89_RS04415 | -
ATP:dCDP phosphotransferase | ATP + dCDP ⇌ ADP + dCTP | cytosol | 2.7.4.6 | A0U89_RS03935 | -
dCTP aminohydrolase | H2O + H+ + dCTP → NH3 + dUTP | cytosol | 3.5.4.13 | A0U89_RS12060 | -
ATP:dUDP phosphotransferase | ATP + dUDP ⇌ ADP + dUTP | cytosol | 2.7.4.6 | A0U89_RS03935 | -
dUTP nucleotidohydrolase | H2O + dUTP → PPi + 2 H+ + dUMP | cytosol | 3.6.1.19, 3.6.1.23 | A0U89_RS07395 | -
ATP:deoxyuridine 5'-phosphotransferase | ATP + Deoxyuridine ⇌ ADP + H+ + dUMP | cytosol | 2.7.1.21 | A0U89_RS04585 | -
2'-Deoxyuridine 5'-monophosphate phosphohydrolase | H2O + dUMP → Phosphate + Deoxyuridine | cytosol | 3.1.3.5 | A0U89_RS10810 | -
5,10-methylenetetrahydrofolate,NADPH:dUMP C-methyltransferase | 5-10-Methylenetetrahydrofolate + dUMP + FADH2 → FAD + H+ + Tetrahydrofolate + dTMP | cytosol | 2.1.1.148 | - | -
ATP:thymidine 5'-phosphotransferase | ATP + Thymidine ⇌ ADP + H+ + dTMP | cytosol | 2.7.1.21 | A0U89_RS04585 | -
ATP:dTMP phosphotransferase | ATP + H+ + dTMP ⇌ ADP + dTDP | cytosol | 2.7.4.12, 2.7.4.13, 2.7.4.9 | A0U89_RS07530 | -
ATP:dTDP phosphotransferase | ATP + dTDP ⇌ ADP + TTP | cytosol | 2.7.4.6 | A0U89_RS03935 | -
ATP:dCMP phosphotransferase | ATP + H+ + dCMP ⇌ ADP + dCDP | cytosol | 2.7.4.14, 2.7.4.25 | A0U89_RS02705 | -
NADPH:oxidized-thioredoxin oxidoreductase | NADPH + H+ + trdox ⇌ NADP + trdrd | cytosol | 1.6.4.5, 1.8.1.9 | A0U89_RS11210 and A0U89_RS08125 | -
2'-Deoxyuridine 5'-diphosphate:oxidized-thioredoxin 2'-oxidoreductase | UDP + trdrd → H2O + dUDP + trdox | cytosol | 1.17.4.1 | A0U89_RS04425 or A0U89_RS04415 | -
ATP:CDP phosphotransferase | ATP + CDP ⇌ ADP + CTP | cytosol | 2.7.4.6 | A0U89_RS03935 | -
UTP:ammonia ligase(ADP-forming) | ATP + NH3 + UTP ⇌ ADP + Phosphate + CTP + 2 H+ | cytosol | 6.3.4.2 | A0U89_RS06620 | -
CTP aminohydrolase | H2O + CTP + H+ → NH3 + UTP | cytosol | 3.5.4.13 | A0U89_RS12060 | -
UTP:L-glutamine amido-ligase (ADP-forming) | H2O + ATP + L-Glutamine + UTP → ADP + Phosphate + L-Glutamate + CTP + 2 H+ | cytosol | 6.3.4.2 | A0U89_RS06620 | -
ATP:UDP phosphotransferase | ATP + UDP ⇌ ADP + UTP | cytosol | 2.7.4.6 | A0U89_RS03935 | -
Orotidine-5'-phosphate:diphosphate phospho-alpha-D-ribosyl-transferase | PRPP + Orotate → PPi + H+ + Orotidylic acid | cytosol | 2.4.2.10 | A0U89_RS04445 | -
orotidine-5'-phosphate carboxy-lyase (UMP-forming) | H+ + Orotidylic acid → CO2 + UMP | cytosol | 4.1.1.23 | A0U89_RS01695 | -
ATP:UMP phosphotransferase | ATP + H+ + UMP → ADP + UDP | cytosol | 2.7.4.14, 2.7.4.22, 2.7.4.4 | - | -
(S)-Dihydroorotate amidohydrolase | H2O + S-Dihydroorotate ⇌ H+ + N-Carbamoyl-L-aspartate | cytosol | 3.5.2.3 | A0U89_RS11600 and A0U89_RS04275 | -
ITP:cytidine 5'-phosphotransferase | ITP + Cytidine ⇌ CMP + H+ + IDP | cytosol | 2.7.1.48 | A0U89_RS02705 | -
P1,P4-bis(5'-uridyl)-tetraphosphate uridylohydrolase | H2O + UppppU → UTP + H+ + UMP | cytosol | 3.6.1.17 | A0U89_RS05685 | -
hydrogen-carbonate:L-glutamine amido-ligase (ADP-forming, carbamate-phosphorylating) | H2O + 2 ATP + L-Glutamine + H2CO3 → 2 ADP + Phosphate + L-Glutamate + 2 H+ + Carbamoylphosphate | cytosol | 6.3.5.5 | A0U89_RS02740 and A0U89_RS02745 | -
Carbamoyl-phosphate:L-aspartate carbamoyltransferase | L-Aspartate + Carbamoylphosphate → Phosphate + H+ + N-Carbamoyl-L-aspartate | cytosol | 2.1.3.2 | A0U89_RS11595 | -
Deoxycytidine aminohydrolase | H2O + H+ + Deoxycytidine → NH3 + Deoxyuridine | cytosol | 3.5.4.14, 3.5.4.5 | A0U89_RS04110 | -
5,6-Dihydrouracil amidohydrolase | H2O + Hydrouracil → H+ + 3-Ureidopropanoate | cytosol | 3.5.2.2 | A0U89_RS15985 | -
N-Carbamoyl-beta-alanine amidohydrolase | H2O + 2 H+ + 3-Ureidopropanoate → CO2 + NH3 + beta-Alanine | cytosol | 3.5.1.6 | A0U89_RS15970 | -
5,6-Dihydrothymine:NADP+ oxidoreductase | NADP + Dihydrothymine ⇌ NADPH + H+ + Thymine | cytosol | 1.3.1.2 | A0U89_RS15965 | -
Cytidine aminohydrolase | H2O + H+ + Cytidine → NH3 + Uridine | cytosol | 3.5.4.5 | A0U89_RS04110 | -
5,6-Dihydrouracil:NADP+ oxidoreductase | NADP + Hydrouracil ⇌ NADPH + H+ + Uracil | cytosol | 1.3.1.2 | A0U89_RS15965 | -
uracil hydro-lyase (adding D-ribose 5-phosphate;pseudouridine-5'-phosphate-forming) | Uracil + ribose-5-phosphate → H2O + Pseudouridine 5'-phosphate | cytosol | 3.2.-.-, 4.2.1.70 | (A0U89_RS03445 and A0U89_RS02495) or (A0U89_RS00030 and A0U89_RS00045 and A0U89_RS10415 and A0U89_RS02915) | -
UMP:diphosphate phospho-alpha-D-ribosyltransferase | Uracil + PRPP → PPi + H+ + UMP | cytosol | 2.4.2.9 | A0U89_RS09580 | -
5,6-Dihydrothymine amidohydrolase | H2O + Dihydrothymine → H+ + 3-Ureidoisobutyrate | cytosol | 3.5.2.2 | A0U89_RS15985 | -
3-Ureidoisobutyrate amidohydrolase | H2O + 2 H+ + 3-Ureidoisobutyrate → CO2 + NH3 + 3-Aminoisobutanoate | cytosol | 3.5.1.6 | A0U89_RS15970 | -

Genes: A0U89_RS02705, A0U89_RS03935, A0U89_RS15970, A0U89_RS01695, A0U89_RS04445, A0U89_RS11600, A0U89_RS04275, A0U89_RS04585, A0U89_RS03445, A0U89_RS02495, A0U89_RS00030, A0U89_RS00045, A0U89_RS10415, A0U89_RS02915, A0U89_RS09580, A0U89_RS06620, A0U89_RS11595, A0U89_RS05685, A0U89_RS12060, A0U89_RS02740, A0U89_RS02745, A0U89_RS04110, A0U89_RS15985, A0U89_RS15965, A0U89_RS04425, A0U89_RS04415, A0U89_RS10810, A0U89_RS07395, A0U89_RS07530, A0U89_RS11210, A0U89_RS08125

Subsystem: Pyrimidine metabolism